Phosphotransferase system (PTS) - Escherichia coli clone D i14
KEGG pathway elc02060
Organism: Escherichia coli clone D i14 (Prokaryotes > Bacteria > Enterobacteria > Escherichia)
Genes are placed on KEGG's reference pathway by orthology. The organism may not use every step.
Class: Environmental Information Processing > Membrane transport

The phosphoenolpyruvate (PEP)-dependent phosphotransferase system (PTS) is a major mechanism used by bacteria for uptake of carbohydrates, particularly hexoses, hexitols, and disaccharides, where the source of energy is from PEP. The PTS consists of two general components, enzyme I (EI) and histidine phosphocarrier protein (HPr), and of membrane-bound sugar specific permeases (enzymes II). Each enzyme II (EII) complex consists of one or two hydrophobic integral membrane domains (domains C and D) and two hydrophilic domains (domains A and B). EII complexes may exist as distinct proteins or as a single multidomain protein. The PTS catalyzes the uptake of carbohydrates and their conversion into their respective phosphoesters during transport. There are four successive phosphoryl transfers in the PTS. Initial autophosphorylation of EI, using PEP as a substrate, is followed by transfer of the phosphoryl group from EI to HPr. EIIA catalyzes the self-phosphoryl transfer from HPr after which the phosphoryl group is transferred to histidine or cysteine residues of EIIB. The sugar is transported through the membrane-bound EIIC and is phosphorylated by the appropriate sugar-specific EIIB.

[Interactions and regulation (reference wiring, genes placed by orthology)]
* ptsI activates ptsH/i14_3952 [ptsH] by phosphorylation.
* ptsH/i14_3952 [ptsH] activates the complex of crr + ptsG, nagE, the complex of malX/i14_3130 [malX] + crr, bglF, crr, the complex of treB + crr, the complex of murP + crr, the complex of celB/i14_1780 [celB] + i14_1781 [celA]/i14_1957 [celA] + celC/i14_1779 [celC], cmtB/cmtA/mtlA, the complex of manZ + manY + manX, the complex of i14_4571 [sorM] + i14_4572 [sorA] + i14_4573 [sorB] + i14_4574 [sorF], the complex of agaV + i14_3580 [agaE] + i14_3579 [agaW] + i14_3581 [agaF], the complex of agaB + i14_3581 [agaF] + agaD + agaC, the complex of srlE + srlB + srlA, the complex of gatB/i14_3948 [gatB] + gatC/i14_3949 [gatC] + gatA/i14_3947 [gatA], the complex of ulaA + ptxA/i14_0324 [ulaC] + sgaB/i14_0323 [ulaB] and i14_4353 [ptsG] by phosphorylation.
* The complex of crr + ptsG is linked to D-Glucose 6-phosphate (relation type not given).
* The complex of manZ + manY + manX is linked to D-Mannose 6-phosphate (relation type not given).
* i14_4353 [ptsG] is linked to D-Glucose 6-phosphate (relation type not given).
* nagE is linked to N-Acetyl-D-glucosamine 6-phosphate (relation type not given).
* The complex of malX/i14_3130 [malX] + crr is linked to Maltose 6'-phosphate/D-Glucose 6-phosphate (relation type not given).
* The complex of i14_4571 [sorM] + i14_4572 [sorA] + i14_4573 [sorB] + i14_4574 [sorF] is linked to Sorbose 1-phosphate (relation type not given).
* bglF is linked to Arbutin 6-phosphate/Salicin 6-phosphate (relation type not given).
* crr is linked to Arbutin 6-phosphate/Salicin 6-phosphate/6-Phospho-beta-D-glucosyl-(1,4)-D-glucose (relation type not given).
* The complex of agaB + i14_3581 [agaF] + agaD + agaC is linked to D-Galactosamine 6-phosphate (relation type not given).
* The complex of agaV + i14_3580 [agaE] + i14_3579 [agaW] + i14_3581 [agaF] is linked to N-Acetyl-D-galactosamine 6-phosphate (relation type not given).
* The complex of murP + crr is linked to N-Acetylmuramic acid 6-phosphate (relation type not given).
* The complex of treB + crr is linked to alpha,alpha'-Trehalose 6-phosphate (relation type not given).
* The complex of gatB/i14_3948 [gatB] + gatC/i14_3949 [gatC] + gatA/i14_3947 [gatA] is linked to Galactitol 1-phosphate (relation type not given).
* The complex of srlE + srlB + srlA is linked to Sorbitol 6-phosphate (relation type not given).
* cmtB/cmtA/mtlA is linked to D-Mannitol 1-phosphate (relation type not given).
* The complex of ulaA + ptxA/i14_0324 [ulaC] + sgaB/i14_0323 [ulaB] is linked to L-Ascorbate 6-phosphate (relation type not given).
* The complex of celB/i14_1780 [celB] + i14_1781 [celA]/i14_1957 [celA] + celC/i14_1779 [celC] is linked to N,N'-Diacetylchitobiose 6'-phosphate/6-Phospho-beta-D-glucosyl-(1,4)-D-glucose (relation type not given).
* ptsI activates fruB/ptsH/i14_3952 [ptsH] by phosphorylation.
* fruB/ptsH/i14_3952 [ptsH] activates fruA group (fruA, i14_4147 [fruA], i14_4148 [fruAb], i14_4149 [fruB]) by phosphorylation.
* D-Glucose is linked to the complex of crr + ptsG (relation type not given).
* D-Mannose is linked to the complex of manZ + manY + manX (relation type not given).
* fruK is linked to beta-D-Fructose 1,6-bisphosphate (relation type not given).
* N-Acetyl-D-glucosamine is linked to nagE (relation type not given).
* Maltose/D-Glucose is linked to the complex of malX/i14_3130 [malX] + crr (relation type not given).
* D-Glucose/D-Glucoside is linked to i14_4353 [ptsG] (relation type not given).
* Sorbose is linked to the complex of i14_4571 [sorM] + i14_4572 [sorA] + i14_4573 [sorB] + i14_4574 [sorF] (relation type not given).
* ptsP activates ptsO by phosphorylation.
* ptsO activates ptsN by phosphorylation.
* Arbutin/Salicin is linked to bglF (relation type not given).
* Arbutin/Salicin/Cellobiose is linked to crr (relation type not given).
* N-Acetyl-D-galactosamine is linked to the complex of agaV + i14_3580 [agaE] + i14_3579 [agaW] + i14_3581 [agaF] (relation type not given).
* D-Galactosamine is linked to the complex of agaB + i14_3581 [agaF] + agaD + agaC (relation type not given).
* Nitrogen is linked to ptsN (relation type not given).
* alpha,alpha-Trehalose is linked to the complex of treB + crr (relation type not given).
* N-Acetylmuramate is linked to the complex of murP + crr (relation type not given).
* D-Sorbitol is linked to the complex of srlE + srlB + srlA (relation type not given).
* Galactitol is linked to the complex of gatB/i14_3948 [gatB] + gatC/i14_3949 [gatC] + gatA/i14_3947 [gatA] (relation type not given).
* Mannitol is linked to cmtB/cmtA/mtlA (relation type not given).
* Ascorbate is linked to the complex of ulaA + ptxA/i14_0324 [ulaC] + sgaB/i14_0323 [ulaB] (relation type not given).
* Cellobiose/Chitobiose is linked to the complex of celB/i14_1780 [celB] + i14_1781 [celA]/i14_1957 [celA] + celC/i14_1779 [celC] (relation type not given).

[Genes]
* ptsI (i14_2749): phosphoenolpyruvate-protein phosphotransferase [K08483; EC 2.7.3.9]
* ptsH (i14_2748): phosphohistidinoprotein-hexose [K02784]
* i14_3952: putative phosphocarrier protein [K02784]
* i14_4353: PTS system, glucose-specific IIBC component [K20118; EC 2.7.1.199]
* crr (i14_2750): glucose-specific PTS system component [K02777; EC 2.7.1.-]
* ptsG (i14_1255): glucose-specific PTS system IIBC components [K02779; EC 2.7.1.199]
* nagE (i14_0724): N-acetyl glucosamine specific PTS system [K02804; EC 2.7.1.193]
* malX (i14_1833): bifunctional maltose and glucose-specific PTS [K02791; EC 2.7.1.199, 2.7.1.208]
* i14_3130: PTS system, maltose and glucose-specific IIABC [K02791; EC 2.7.1.199, 2.7.1.208]
* bglF (i14_4237): beta-glucoside-specific PTS system components [K02757; EC 2.7.1.-]
* treB (i14_4843): trehalose(maltose)-specific PTS system [K02819; EC 2.7.1.201]
* murP (i14_2760): N-acetylmuramic acid phosphotransfer permease [K11192; EC 2.7.1.192]
* cmtB (i14_3237): putative mannitol phosphotransferase subunit [K02798; EC 2.7.1.197]
* cmtA (i14_3236): PTS system, mannitol (Cryptic)-specific IIBC [K02800; EC 2.7.1.197]
* mtlA (i14_4081): PTS system, mannitol-specific IIABC component [K02800; EC 2.7.1.197]
* i14_1779: PTS system, cellobiose-specific IIA component [K02759; EC 2.7.1.196, 2.7.1.205]
* celC (i14_1955): N,N'-diacetylchitobiose-specific PTS system [K02759; EC 2.7.1.196, 2.7.1.205]
* i14_1781: PTS system, cellobiose-specific IIB component [K02760; EC 2.7.1.196, 2.7.1.205]
* i14_1957: N,N'-diacetylchitobiose-specific PTS system [K02760; EC 2.7.1.196, 2.7.1.205]
* i14_1780: hypothetical protein [K02761]
* celB (i14_1956): N,N'-diacetylchitobiose-specific PTS system [K02761]
* manX (i14_2042): PTS system, mannose-specific IIAB component [K02794; EC 2.7.1.191]
* manY (i14_2043): PTS system, mannose-specific IIC component [K02795]
* manZ (i14_2044): mannose-specific PTS system protein IID [K02796]
* i14_4574: putative sorbose PTS component [K02812; EC 2.7.1.206]
* i14_4573: putative sorbose PTS component [K02813; EC 2.7.1.206]
* i14_4572: PTS system, mannose-specific IIC component [K02814]
* i14_4571: PTS system, mannose-specific IID component [K02815]
* i14_3581: putative phosphotransferase system enzyme [K02744; EC 2.7.1.-]
* agaV (i14_3578): N-acetylgalactosamine-specific PTS system [K02745; EC 2.7.1.-]
* i14_3579: putative phosphotransferase system enzyme [K02746]
* i14_3580: PTS system, N-acetylgalactosamine-specific IID [K02747]
* agaB (i14_3585): N-acetylgalactosamine-specific PTS system [K10984; EC 2.7.1.-]
* agaC (i14_3586): N-acetylgalactosamine-specific PTS system [K10985]
* agaD (i14_3587): N-acetylgalactosamine-specific PTS system [K10986]
* srlB (i14_2989): glucitol/sorbitol-specific PTS system component [K02781; EC 2.7.1.198]
* srlE (i14_2988): PTS system, glucitol/sorbitol-specific IIBC [K02782; EC 2.7.1.198]
* srlA (i14_2987): PTS system, glucitol/sorbitol-specific IIC2 [K02783]
* gatA (i14_2420): galactitol-specific PTS system component IIA [K02773; EC 2.7.1.200]
* i14_3947: putative phosphotransferase system enzyme [K02773; EC 2.7.1.200]
* gatB (i14_2419): galactitol-specific PTS system component IIB [K02774; EC 2.7.1.200]
* i14_3948: putative phosphotransferase system enzyme [K02774; EC 2.7.1.200]
* gatC (i14_2418): PTS system, galactitol-specific IIC component [K02775]
* i14_3949: PTS system, galactitol-specific IIC component [K02775]
* i14_0324: PTS system, mannitol (Cryptic)-specific IIA [K02821; EC 2.7.1.194]
* ptxA (i14_4787): L-ascorbate-specific enzyme IIA component [K02821; EC 2.7.1.194]
* i14_0323: hypothetical protein [K02822; EC 2.7.1.194]
* sgaB (i14_4786): L-ascorbate-specific enzyme IIB component [K02822; EC 2.7.1.194]
* ulaA (i14_0322): ascorbate-specific PTS system enzyme IIC [K03475]
* ulaA (i14_4785): ascorbate-specific PTS system enzyme IIC [K03475]
* fruB (i14_2504): fructose PTS transporter [K11183; EC 2.7.1.202]
* fruA (i14_2502): fructose-specific PTS system IIBC component [K02770; EC 2.7.1.202]
* i14_4147: putative PTS enzyme-II fructose [K02770; EC 2.7.1.202]
* i14_4148: PTS system, fructose-like-2 IIB component 1 [K02769; EC 2.7.1.202]
* i14_4149: putative phosphotransferase system [K02768; EC 2.7.1.202]
* fruK (i14_2503): 1-phosphofructokinase [K00882; EC 2.7.1.56]
* ptsP (i14_3145): fused phosphoenolpyruvate-protein [K08484; EC 2.7.3.9]
* ptsO (i14_3650): phosphohistidinoprotein-hexose [K08485]
* ptsN (i14_3648): PTS IIA-like nitrogen-regulatory protein PtsN [K02806; EC 2.7.1.-]
